# Cardiolipin Biosynthesis CL(18:4(6Z,9Z,12Z,15Z)/20:4(5Z,8Z,11Z,14Z)/16:0/18:2(9Z,12Z)) (SMP0335555)

Organism: Mus musculus
Category: Metabolite Pathway / Metabolic

## Description
Cardiolipin (CL) is an important component of the inner mitochondrial membrane where it constitutes about 20% of the total lipid composition. It is essential for the optimal function of numerous enzymes that are involved in mitochondrial energy metabolism (Wikipedia). Cardiolipin biosynthesis occurs mainly in the mitochondria, but there also exists an alternative synthesis route for CDP-diacylglycerol that takes place in the endoplasmic reticulum. This second route may supplement this pathway. All membrane-localized enzymes are coloured dark green in the image. First, dihydroxyacetone phosphate (or glycerone phosphate) from glycolysis is used by the cytosolic enzyme glycerol-3-phosphate dehydrogenase [NAD(+)] to synthesize sn-glycerol 3-phosphate. Second, the mitochondrial outer membrane enzyme glycerol-3-phosphate acyltransferase esterifies an acyl-group to the sn-1 position of sn-glycerol 3-phosphate to form 1-acyl-sn-glycerol 3-phosphate (lysophosphatidic acid or LPA). Third, the enzyme 1-acyl-sn-glycerol-3-phosphate acyltransferase converts LPA into phosphatidic acid (PA or 1,2-diacyl-sn-glycerol 3-phosphate) by esterifying an acyl-group to the sn-2 position of the glycerol backbone. PA is then transferred to the inner mitochondrial membrane to continue cardiolipin synthesis. Fourth, magnesium-dependent phosphatidate cytidylyltransferase catalyzes the conversion of PA into CDP-diacylglycerol. Fifth, CDP-diacylglycerol--glycerol-3-phosphate 3-phosphatidyltransferase synthesizes phosphatidylglycerophosphate (PGP). Sixth, phosphatidylglycerophosphatase and protein-tyrosine phosphatase dephosphorylates PGP to form phosphatidylglycerol (PG). Last, cardiolipin synthase catalyzes the synthesis of cardiolipin by transferring a phosphatidyl group from a second CDP-diacylglycerol to PG. It requires a divalent metal cation cofactor.

## Reactions among these elements
1. Dihydroxyacetone phosphate + NADH => Glycerol 3-phosphate + NAD; catalysed by Glycerol-3-phosphate dehydrogenase [NAD(+)], cytoplasmic (Gpd1)
2. Stearidonoyl-CoA + Glycerol 3-phosphate => Coenzyme A + LysoPA(18:4(6Z,9Z,12Z,15Z)/0:0); catalysed by Glycerol-3-phosphate acyltransferase (Gpam)
3. LysoPA(18:4(6Z,9Z,12Z,15Z)/0:0) + Arachidonyl-CoA => Coenzyme A + PA(18:4(6Z,9Z,12Z,15Z)/20:4(5Z,8Z,11Z,14Z)); catalysed by 1-Acyl-sn-glycerol-3-phosphate acyltransferase epsilon

## Proteins
Glycerol-3-phosphate dehydrogenase [NAD(+)], cytoplasmic (Gpd1, P13707); Glycerol-3-phosphate dehydrogenase [NAD(+)], cytoplasmic (Gpd1, Q5DTS5); 1-Acyl-sn-glycerol-3-phosphate acyltransferase epsilon (Agpat5, Q9D1E8); 1-acyl-sn-glycerol-3-phosphate acyltransferase epsilon (Agpat5, Q8CGN6); Phosphatidate cytidylyltransferase 2 (Cds2, Q99L43); Phosphatidate cytidylyltransferase 2 (Cds2, Q6NSU1); CDP-diacylglycerol--glycerol-3-phosphate 3-phosphatidyltransferase, mitochondrial (Pgs1, Q8BHF7); CDP-diacylglycerol--glycerol-3-phosphate 3-phosphatidyltransferase, mitochondrial (Pgs1, Q8R4R7); Phosphatidylglycerophosphatase and protein-tyrosine phosphatase 1 (Ptpmt1, Q66GT5); Phosphatidylglycerophosphatase and protein-tyrosine phosphatase 1 (Ptpmt1, Q9D622); Glycerol-3-phosphate acyltransferase; Cardiolipin synthase

## Genes in the diagram
Gpam, Crls1

## Metabolites
Arachidonyl-CoA; CDP-DG(16:0/18:2(9Z,12Z)); Coenzyme A; Cytidine monophosphate; Cytidine triphosphate; Dihydroxyacetone phosphate; Glycerol 3-phosphate; Hydrogen Ion; LysoPA(18:4(6Z,9Z,12Z,15Z)/0:0); NAD; NADH; PA(18:4(6Z,9Z,12Z,15Z)/20:4(5Z,8Z,11Z,14Z)); PG(16:0/16:0); Phosphate; Pyrophosphate; Stearidonoyl-CoA; Water

## References
PMID 3027100, PMID 3755721, PMID 3015943, PMID 1721057, PMID 16682971, PMID 16141072